One subsystem of TBhypo2152_SEED_model (celawson87/reverseEcology), a genome-scale metabolic model of an organism or community that the file does not name: 8 reactions and 6 genes.
The model file names no subsystems; reactions are grouped by the subsystem or pathway that their identifiers have in BiGG, VMH, KEGG or MetaCyc, so a group may be only a fragment of its pathway.

reaction | equation | compartment | EC | gene rule | PMID
2 3 Dihydroxy 3 methylpentanoate hydro lyase | 2,3-Dihydroxy-3-methylvalerate → 3MOP + H2O | cytosol_0 | 4.2.1.9 | kb|g.261680.CDS.512 | -
3-Isopropylmalate:NAD+ oxidoreductase | NAD + 3-Isopropylmalate ⇌ 2-isopropyl-3-oxosuccinate + H+ + NADH | cytosol_0 | 1.1.1.85 | kb|g.261680.CDS.456 | -
2-Oxo-4-methyl-3-carboxypentanoate decarboxylation | 2-isopropyl-3-oxosuccinate + H+ → CO2 + 4MOP | cytosol_0 | - | unknown gene | -
2 3 Dihydroxy 3 methylpentanoate NADP oxidoreductase | NADP + 2,3-Dihydroxy-3-methylvalerate ⇌ H+ + (R)-3-Hydroxy-3-methyl-2-oxopentanoate + NADPH | cytosol_0 | 1.1.1.86 | kb|g.261680.CDS.458 or kb|g.261680.CDS.459 | -
(S)-2-Aceto-2-hydroxybutanoate:NADP+ oxidoreductase (isomerizing) | 2-Aceto-2-hydroxybutanoate ⇌ (R)-3-Hydroxy-3-methyl-2-oxopentanoate | cytosol_0 | 5.4.99.3 | kb|g.261680.CDS.458 or kb|g.261680.CDS.459 | -
2-Isopropylmalate hydro-lyase | 2-Isopropylmalate ⇌ 2-Isopropylmaleate + H2O | cytosol_0 | 4.2.1.33 | kb|g.261680.CDS.414 or kb|g.261680.CDS.415 | -
3-Isopropylmalate hydro-lyase | 3-Isopropylmalate ⇌ 2-Isopropylmaleate + H2O | cytosol_0 | 4.2.1.33 | kb|g.261680.CDS.415 and kb|g.261680.CDS.414 | -
2 3 Dihydroxy 3 methylbutanoate NADP oxidoreductase | NADP + 2,3-Dihydroxy-isovalerate ⇌ H+ + 2-Oxo-3-hydroxyisovalerate + NADPH | cytosol_0 | 1.1.1.86 | kb|g.261680.CDS.458 or kb|g.261680.CDS.459 | -

Genes: kb|g.261680.CDS.512, kb|g.261680.CDS.456, kb|g.261680.CDS.458, kb|g.261680.CDS.459, kb|g.261680.CDS.414, kb|g.261680.CDS.415

Subsystem: Valine, leucine and isoleucine biosynthesis